Model Exported from COBRA Toolbox (emilpaulitz/PCM): MetaCyc:L-arginine degradation VI (arginase 2 pathway)
Organism: Arabidopsis thaliana
3 reactions and 4 genes.

reaction | equation | compartment | EC | gene rule | PMID
R03314: (spontaneous) | L-glutamic <-> H2O, water + H+, proton + (S)-1-pyrroline-5-carboxylate | chloroplast | - | - | -
R00551: L-arginine amidinohydrolase | H2O, water + L-Arginine <-> L-Ornithine + Urea | chloroplast | 3.5.3.1 | ARGAH2 [At4g08870] | -
R00667: L-ornithine:2-oxo-acid aminotransferase | alpha-Ketoglutarate, 2-Oxoglutarate + L-Ornithine + H+, proton <-> Glutamate + L-glutamic | chloroplast | 2.6.1.13 | GRMZM2G119583_T02.CDS or GRMZM2G119583_T01.CDS or GRMZM2G005973_T01.CDS | -

Genes: ARGAH2, GRMZM2G119583_T02.CDS, GRMZM2G119583_T01.CDS, GRMZM2G005973_T01.CDS